One subsystem of MJR8396C (wtscott31/megasphaera-mjr8396c-gem), a genome-scale metabolic model of an organism or community that the file does not name: 36 reactions and 3 genes.

- D-3-Hydroxyhexanoyl-[acp] <-> H2O + (2E)-Hexenoyl-[acp] in the cytosol. (3R)-3-Hydroxybutanoyl-[acyl-carrier-protein] hydro-lyase (EC 2.3.1.85, 2.3.1.86), encoded by KQ958143_1_30 or KQ958145_1_43.
- R-3-hydroxypalmitoyl-acyl-carrierprotein- <-> H2O + (2E)-Hexadecenoyl-[acp] in the cytosol. (3R)-3-Hydroxypalmitoyl-[acyl-carrier-protein] hydro-lyase (EC 2.3.1.85, 2.3.1.86), encoded by KQ958143_1_30 or KQ958145_1_43.
- (R)-3-Hydroxyoctanoyl-[acyl-carrier protein] -> H2O + (2E)-Octenoyl-[acp] in the cytosol. (3R)-3-Hydroxybutanoyl-[acyl-carrier-protein] hydro-lyase (EC 2.3.1.85, 2.3.1.86), encoded by KQ958143_1_30 or KQ958145_1_43.
- HMA <-> H2O + (2E)-Tetradecenoyl-[acp] in the cytosol. (3R)-3-Hydroxypalmitoyl-[acyl-carrier-protein] hydro-lyase (EC 2.3.1.85, 2.3.1.86), encoded by KQ958143_1_30 or KQ958145_1_43.
- NADP + R-3-hydroxypalmitoyl-acyl-carrierprotein- <-> H+ + NADPH + 3-oxohexadecanoyl-acp in the cytosol. (3R)-3-Hydroxypalmitoyl-[acyl-carrier-protein]:NADP+ oxidoreductase (EC 1.1.1.100), encoded by KQ958143_1_30 or KQ958145_1_43 or KQ958155_1_17.
- NADP + D-3-Hydroxyhexanoyl-[acp] <-> H+ + NADPH + 3-Oxohexanoyl-[acp] in the cytosol. (3R)-3-Hydroxyhexanoyl-[acyl-carrier-protein]:NADP+ oxidoreductase (EC 1.1.1.100), encoded by KQ958143_1_30 or KQ958145_1_43 or KQ958155_1_17.
- H+ + NADPH + 3-oxodecanoyl-acp -> NADP + (R)-3-Hydroxydecanoyl-[acyl-carrier protein] in the cytosol. (3R)-3-Hydroxydecanoyl-[acyl-carrier-protein]:NADP+ oxidoreductase (EC 1.1.1.100), encoded by KQ958143_1_30 or KQ958145_1_43 or KQ958155_1_17.
- (R)-3-Hydroxydecanoyl-[acyl-carrier protein] <-> H2O + (2E)-Decenoyl-[acp] in the cytosol. (3R)-3-Hydroxybutanoyl-[acyl-carrier-protein] hydro-lyase (EC 2.3.1.85, 2.3.1.86), encoded by KQ958143_1_30 or KQ958145_1_43.
- NADP + (R)-3-Hydroxybutanoyl-[acyl-carrier protein] <-> H+ + NADPH + Acetoacetyl-ACP in the cytosol. (3R)-3-Hydroxybutanoyl-[acyl-carrier protein]:NADP+ oxidoreductase (EC 1.1.1.100), encoded by KQ958143_1_30 or KQ958145_1_43 or KQ958155_1_17.
- NADP + D-3-Hydroxydodecanoyl-[acp] <-> H+ + NADPH + 3-oxododecanoyl-acp in the cytosol. (3R)-3-Hydroxydodecanoyl-[acyl-carrier-protein]:NADP+ oxidoreductase (EC 1.1.1.100), encoded by KQ958143_1_30 or KQ958145_1_43 or KQ958155_1_17.
- NADP + (R)-3-Hydroxyoctanoyl-[acyl-carrier protein] <-> H+ + NADPH + 3-oxooctanoyl-acp in the cytosol. (3R)-3-Hydroxyoctanoyl-[acyl-carrier-protein]:NADP+ oxidoreductase (EC 1.1.1.100), encoded by KQ958143_1_30 or KQ958145_1_43 or KQ958155_1_17.
- NADP + HMA <-> H+ + NADPH + 3-oxotetradecanoyl-acp in the cytosol. (3R)-3-Hydroxytetradecanoyl-[acyl-carrier-protein]:NADP+ oxidoreductase (EC 1.1.1.100), encoded by KQ958143_1_30 or KQ958145_1_43 or KQ958155_1_17.
- H+ + NADPH + 4-methyl-3-oxo-hexanoyl-ACP <-> NADP + 4-methyl-3-hydroxy-hexanoyl-ACP in the cytosol. 4-methyl-3-oxo-hexanoyl-ACP:NADP+ oxidoreductase (EC 1.1.1.100), encoded by KQ958155_1_17.
- H+ + NADPH + 6-methyl-3-oxo-octanoyl-ACP <-> NADP + 6-methyl-3-hydroxy-octanoyl-ACP in the cytosol. 6-methyl-3-oxo-octanoyl-ACP:NADP+ oxidoreductase (EC 1.1.1.100), encoded by KQ958155_1_17.
- H+ + NADPH + 8-methyl-3-oxo-decanoyl-ACP <-> NADP + 8-methyl-3-hydroxy-decanoyl-ACP in the cytosol. 8-methyl-3-oxo-decanoyl-ACP:NADP+ oxidoreductase (EC 1.1.1.100), encoded by KQ958155_1_17.
- H+ + NADPH + 10-methyl-3-oxo-dodecanoyl-ACP <-> NADP + 10-methyl-3-hydroxy-dodecanoyl-ACP in the cytosol. 10-methyl-3-oxo-dodecanoyl-ACP:NADP+ oxidoreductase (EC 1.1.1.100), encoded by KQ958155_1_17.
- H+ + NADPH + 12-methyl-3-oxo-tetra-decanoyl-ACP <-> NADP + 12-methyl-3-hydroxy-tetra-decanoyl-ACP in the cytosol. 12-methyl-3-oxo-tetra-decanoyl-ACP:NADP+ oxidoreductase (EC 1.1.1.100), encoded by KQ958155_1_17.
- H+ + NADPH + 14-methyl-3-oxo-hexa-decanoyl-ACP <-> NADP + 14-methyl-3-hydroxy-hexa-decanoyl-ACP in the cytosol. 14-methyl-3-oxo-hexa-decanoyl-ACP:NADP+ oxidoreductase (EC 1.1.1.100), encoded by KQ958155_1_17.
- H+ + NADPH + 5-methyl-3-oxo-hexanoyl-ACP <-> NADP + 5-methyl-3-hydroxy-hexanoyl-ACP in the cytosol. 5-methyl-3-oxo-hexanoyl-ACP:NADP+ oxidoreductase (EC 1.1.1.100), encoded by KQ958155_1_17.
- H+ + NADPH + 7-methyl-3-oxo-octanoyl-ACP <-> NADP + 7-methyl-3-hydroxy-octanoyl-ACP in the cytosol. 7-methyl-3-oxo-octanoyl-ACP:NADP+ oxidoreductase (EC 1.1.1.100), encoded by KQ958155_1_17.
- H+ + NADPH + 9-methyl-3-oxo-decanoyl-ACP <-> NADP + 9-methyl-3-hydroxy-decanoyl-ACP in the cytosol. 9-methyl-3-oxo-decanoyl-ACP:NADP+ oxidoreductase (EC 1.1.1.100), encoded by KQ958155_1_17.
- H+ + NADPH + 11-methyl-3-oxo-dodecanoyl-ACP <-> NADP + 11-methyl-3-hydroxy-dodecanoyl-ACP in the cytosol. 11-methyl-3-oxo-dodecanoyl-ACP:NADP+ oxidoreductase (EC 1.1.1.100), encoded by KQ958155_1_17.
- H+ + NADPH + 13-methyl-3-oxo-tetra-decanoyl-ACP <-> NADP + 13-methyl-3-hydroxy-tetra-decanoyl-ACP in the cytosol. 13-methyl-3-oxo-tetra-decanoyl-ACP:NADP+ oxidoreductase (EC 1.1.1.100), encoded by KQ958155_1_17.
- H+ + NADPH + 15-methyl-3-oxo-hexa-decanoyl-ACP <-> NADP + 15-methyl-3-hydroxy-hexa-decanoyl-ACP in the cytosol. 15-methyl-3-oxo-hexa-decanoyl-ACP:NADP+ oxidoreductase (EC 1.1.1.100), encoded by KQ958155_1_17.
- H+ + NADPH + 4-methyl-3-oxo-pentanoyl-ACP <-> NADP + 4-methyl-3-hydroxy-pentanoyl-ACP in the cytosol. 4-methyl-3-oxo-pentanoyl-ACP:NADP+ oxidoreductase (EC 1.1.1.100), encoded by KQ958155_1_17.
- H+ + NADPH + 6-methyl-3-oxo-heptanoyl-ACP <-> NADP + 6-methyl-3-hydroxy-heptanoyl-ACP in the cytosol. 6-methyl-3-oxo-heptanoyl-ACP:NADP+ oxidoreductase (EC 1.1.1.100), encoded by KQ958155_1_17.
- H+ + NADPH + 8-methyl-3-oxo-nonanoyl-ACP <-> NADP + 8-methyl-3-hydroxy-nonanoyl-ACP in the cytosol. 8-methyl-3-oxo-nonanoyl-ACP:NADP+ oxidoreductase (EC 1.1.1.100), encoded by KQ958155_1_17.
- H+ + NADPH + 10-methyl-3-oxo-undecanoyl-ACP <-> NADP + 10-methyl-3-hydroxy-undecanoyl-ACP in the cytosol. 10-methyl-3-oxo-undecanoyl-ACP:NADP+ oxidoreductase (EC 1.1.1.100), encoded by KQ958155_1_17.
- H+ + NADPH + 12-methyl-3-oxo-tridecanoyl-ACP <-> NADP + 12-methyl-3-hydroxy-tridecanoyl-ACP in the cytosol. 12-methyl-3-oxo-tridecanoyl-ACP:NADP+ oxidoreductase (EC 1.1.1.100), encoded by KQ958155_1_17.
- H+ + NADPH + 14-methyl-3-oxo-pentadecanoyl-ACP <-> NADP + 14-methyl-3-hydroxy-pentadecanoyl-ACP in the cytosol. 14-methyl-3-oxo-pentadecanoyl-ACP:NADP+ oxidoreductase (EC 1.1.1.100), encoded by KQ958155_1_17.
- H+ + NADPH + 3-Oxooctodecanoyl-ACP <-> NADP + 3-Hydroxyoctodecanoyl-ACP in the cytosol. 3-Hydroxyoctodecanoyl-ACP:NADP+ oxidoreductase (EC 1.1.1.100), encoded by KQ958155_1_17.
- H+ + NADPH + 3-oxo-cis-dodec-5-enoyl-[acyl-carrier protein] <-> NADP + (R)-3-hydroxy-cis-dodec-5-enoyl-[acyl-carrier protein] in the cytosol. 3-oxoacyl-[acyl-carrier-protein] reductase (n-C12:1) (EC 1.1.1.100), encoded by KQ958155_1_17.
- H+ + NADPH + 3-oxo-cis-myristol-7-eoyl-[acyl-carrier protein] <-> NADP + (R)-3-hydroxy-cis-myristol-7-eoyl-[acyl-carrier protein] in the cytosol. 3-oxoacyl-[acyl-carrier-protein] reductase (n-C14:1) (EC 1.1.1.100), encoded by KQ958155_1_17.
- H+ + NADPH + 3-oxo-cis-palm-9-eoyl-[acyl-carrier protein] <-> NADP + (R)-3-hydroxy-cis-palm-9-eoyl-[acyl-carrier protein] in the cytosol. 3-oxoacyl-[acyl-carrier-protein] reductase (n-C16:1) (EC 1.1.1.100), encoded by KQ958155_1_17.
- H+ + NADPH + 3-Oxooctadecanoyl-[acyl-carrier protein] <-> NADP + R-3-Hydroxyoctadecanoyl-acyl-carrierprotein- in the cytosol. 3-oxoacyl-[acyl-carrier-protein] reductase (n-C18:0) (EC 1.1.1.100), encoded by KQ958155_1_17.
- H+ + NADPH + 3-oxo-cis-vacc-11-enoyl-[acyl-carrier protein] <-> NADP + (R)-3-hydroxy-cis-vacc-11-enoyl-[acyl-carrier protein] in the cytosol. 3-oxoacyl-[acyl-carrier-protein] reductase (n-C18:1) (EC 1.1.1.100), encoded by KQ958155_1_17.

Genes: KQ958143_1_30, KQ958145_1_43, KQ958155_1_17

Subsystem: PWY-8427